Methionine and cysteine metabolism in Escherichia coli KTE163
Subsystem of AGORA2 Escherichia coli KTE163, a genome-scale metabolic model of Escherichia coli KTE163, version 2.01. It holds 29 reactions and 39 genes.

reaction | equation | compartment | EC | gene rule | PMID
homoserine O-succinyltransferase | L-homoserine + Succinyl-CoA -> Coenzyme A + O-Succinyl-L-homoserine | cytosol | 2.3.1.46 | 1169396.3.4432.peg | -
O-succinylhomoserine lyase reversible | L-cysteine + O-Succinyl-L-homoserine <-> L-cystathionine + proton + Succinate | cytosol | 4.2.99.9 | WP_001297633.1 or WKG_RS02455 | -
cystathionine b-lyase | L-cystathionine + Water -> L-homocysteine + Ammonium + Pyruvate | cytosol | 4.4.1.8 | 1169396.3.3389_18.peg | -
Adenosylhomocysteinase | S-Adenosyl-L-homocysteine + Water <-> Adenosine + L-homocysteine | cytosol | 3.3.1.1 | WP_001007142.1 | -
Cystathionine Beta-Synthase | L-homocysteine + L-serine -> L-cystathionine + Water | cytosol | 4.2.1.22 | 1169396.3.2752_5.peg or 1169396.3.2758_7.peg | -
Methionine Synthase | 5-Methyltetrahydrofolate + L-homocysteine -> proton + L-methionine + 5,6,7,8-Tetrahydrofolate | cytosol | 2.1.1.13 | 1169396.3.4438.peg | -
Methionine Adenosyltransferase | ATP + Water + L-methionine -> S-Adenosyl-L-methionine + hydrogenphosphate + Diphosphate | cytosol | 2.5.1.6 | WKG_RS26560 or WKG_RS07545 | -
Methyltransferase | 5 Methyltetrahydropteroyltri L glutamate + S-Adenosyl-L-homocysteine + proton <-> S-Adenosyl-L-methionine + Tetrahydropteroyltri L glutamate | cytosol | 2.1.1.- | WP_000153979.1 or WKG_RS02985 | -
S-adenosyl-L-methionine:(S)-coclaurine-N-methyltransferase | S-Adenosyl-L-methionine + (S)-Coclaurine <-> S-Adenosyl-L-homocysteine + proton + (S)-N-Methylcoclaurine | cytosol | - | WKG_RS15240 or WP_001286581.1 | -
S-adenosylhomocysteine nucleosidase reversible | S-Adenosyl-L-homocysteine + Water <-> Adenine + S-Ribosyl-L-homocysteine | cytosol | 3.2.2.9 | WKG_RS22260 and WKG_RS22260 | -
S-ribosylhomocysteine cleavage enzyme | S-Ribosyl-L-homocysteine -> 4,5-dihydroxy-2,3-pentanedione + L-homocysteine | cytosol | 4.4.1.21 | WP_001130207.1 or WKG_RS08900 | -
5 methyltetrahydropteroyltriglutamate homocysteine S methyltransferase | 5 Methyltetrahydropteroyltri L glutamate + L-homocysteine -> L-methionine + Tetrahydropteroyltri L glutamate | cytosol | 2.1.1.14 | 1169396.3.4250_18.peg | -
methionine g lyase | Water + L-methionine -> 2-Oxobutanoate + Methanethiol + Ammonium | cytosol | 4.4.1.11 | WKG_RS12580 | -
O-succinylhomoserine lyase (elimination), reversible | Water + O-Succinyl-L-homoserine <-> 2-Oxobutanoate + proton + Ammonium + Succinate | cytosol | 4.2.99.9 | WKG_RS02455 or WP_001297633.1 | -
L-methionine methanethiol-lyase | L-methionine <-> 2-Aminobut-2-enoate + Methanethiol | cytosol | - | WKG_RS12580 | -
L-methionine-S-oxide reductase, reversible | L-Methionine Sulfoxide + Reduced thioredoxin <-> Water + L-methionine + Oxidized thioredoxin | cytosol | 1.8.4.13, 1.8.4.14 | WKG_RS01015 | -
cysteine synthase (Thiosulfate) | O-Acetyl-L-serine + Reduced thioredoxin + thiosulfate(2-) <-> Acetate + L-cysteine + proton + Sulfite + Oxidized thioredoxin | cytosol | 2.5.1.47 | WKG_RS10105 | -
Cysteine Desulfhydrase | L-cysteine + Water -> Hydrogen sulfide + Ammonium + Pyruvate | cytosol | 4.4.1.1 | WKG_RS07110 or WP_001320425.1 | -
cysteine synthase | O-Acetyl-L-serine + Hydrogen sulfide -> Acetate + L-cysteine + proton | cytosol | 2.5.1.47 | 1169396.3.2752_5.peg or 1169396.3.2758_7.peg | -
O-Acetyl-L-homoserine succinate-lyase (adding cysteine) | O-Acetyl-L-homoserine + L-cysteine -> Acetate + L-cystathionine + proton | cytosol | 2.5.1.48 | 1169396.3.4364.peg | -
3-sulfolactate bisulfite-lyase | 3-Sulfolactate <-> proton + Pyruvate + Sulfite | cytosol | - | WKG_RS13970 or WP_001237796.1 | -
3-Mercaptopyruvate:Cyanide Sulfurtransferase | 3-mercaptopyruvate + Sulfite -> Pyruvate + thiosulfate(2-) | cytosol | 2.8.1.2 | WP_001774372.1 or WKG_RS18985 | -
S-adenosyl-L-methionine:S-adenosyl-L-methionine 3-amino-3-carboxypropyltransferase | 3 S-Adenosyl-L-methionine <-> 3 5-Methylthioadenosine + 4 proton + Nicotianamine | cytosol | - | WKG_RS10105 | -
3-Mercaptolactate:NAD+ Oxidoreductase | 3-Mercaptolactate + Nicotinamide adenine dinucleotide <-> proton + 3-mercaptopyruvate + Nicotinamide adenine dinucleotide - reduced | cytosol | 1.1.1.27 | WKG_RS04180 | -
3-Mercaptopyruvate Sulfurtransferase | hydrogen cyanide + 3-mercaptopyruvate -> proton + Pyruvate + thiocyanate | cytosol | 2.8.1.2 | WP_001774372.1 or WKG_RS18985 | -
RE3009C | Phosphoadenosine phosphosulfate + Reduced thioredoxin -> 2 proton + adenosine 3,5-bismonophosphate(4-) + Sulfite + Oxidized thioredoxin | cytosol | - | (unknown gene and WKG_RS08515) or (WP_000526490.1 or WP_000213028.1) | -
Serine acetyltransferase (EC 2.3.1.30) | Acetyl-CoA + L-serine -> O-Acetyl-L-serine + Coenzyme A | cytosol | 2.3.1.30 | 1169396.3.348_4.peg or 1169396.3.4010_1.peg | -
2-keto-4-methylthiobutyrate transamination | 2-keto-4-methylthiobutyrate + L-glutamate -> 2-Oxoglutarate + L-methionine | cytosol | 2.6.1.5, 2.6.1.57 | WKG_RS19795 | -
L-Serine Ammonia-Lyase Ec:4.3.1.17 | L-serine -> Ammonium + Pyruvate | cytosol | 4.3.1.17 | WP_000622115.1 or ((WKG_RS13165 or WKG_RS06570 or WKG_RS08340) and (WKG_RS06570 or WKG_RS08340 or WKG_RS13165)) | -

Genes: WP_000153979.1, WKG_RS02985, WP_001007142.1, WKG_RS22260, WKG_RS15240, WP_001286581.1, WKG_RS10105, WKG_RS07110, WP_001320425.1, 1169396.3.2752_5.peg, 1169396.3.2758_7.peg, 1169396.3.3389_18.peg, WP_001774372.1, WKG_RS18985, 1169396.3.4432.peg, WKG_RS04180, WKG_RS26560, WKG_RS07545, 1169396.3.4364.peg, WKG_RS12580, 1169396.3.4438.peg, WKG_RS01015, 1169396.3.4250_18.peg, WKG_RS08515, WP_000526490.1, WP_000213028.1, WP_001130207.1, WKG_RS08900, 1169396.3.348_4.peg, 1169396.3.4010_1.peg, WP_001297633.1, WKG_RS02455, WKG_RS13970, WP_001237796.1, WKG_RS19795, WP_000622115.1, WKG_RS13165, WKG_RS06570, WKG_RS08340